A KEGG organism pathway
Organism: Roseburia sp. 499 (Prokaryotes > Bacteria > Clostridia > Roseburia)
Projected from a reference pathway through KEGG orthologs, so not all of it need apply to this organism.
Only part of this genome's gene assignments is listed here.

## Reactions
- Cobalt-sirohydrochlorin => Cobalt-factor III. Cobalt-sirohydrochlorin + S-Adenosyl-L-methionine <=> Cobalt-factor III + S-Adenosyl-L-homocysteine (R05808, EC 2.1.1.151). Catalysed by precorrin-2/cobalt-factor-2 C20-methyltransferase: cobI (BIV20_04030).
- Precorrin 2 => Precorrin 3A. S-Adenosyl-L-methionine + Precorrin 2 <=> S-Adenosyl-L-homocysteine + Precorrin 3A + H+ (R03948, EC 2.1.1.130). Catalysed by precorrin-2/cobalt-factor-2 C20-methyltransferase: cobI.
- L-Glutamate => L-Glutamyl-tRNA(Glu). tRNA(Glu) + L-Glutamate + ATP <=> L-Glutamyl-tRNA(Glu) + Diphosphate + AMP (R05578, EC 6.1.1.17). Catalysed by glutamyl-tRNA synthetase: gltX (BIV20_06490).
- 2-Oxo-3-hydroxy-4-phosphobutanoate <=> O-Phospho-4-hydroxy-L-threonine. O-Phospho-4-hydroxy-L-threonine + 2-Oxoglutarate <=> 2-Oxo-3-hydroxy-4-phosphobutanoate + L-Glutamate (R05085, EC 2.6.1.52). Catalysed by phosphoserine aminotransferase: serC (BIV20_08145).
- Orotate + 5-Phospho-alpha-D-ribose 1-diphosphate => Orotidine 5'-phosphate. Orotidine 5'-phosphate + Diphosphate <=> Orotate + 5-Phospho-alpha-D-ribose 1-diphosphate (R01870, EC 2.4.2.10). Catalysed by orotate phosphoribosyltransferase: pyrE (BIV20_12430).
- D-Ribose 5-phosphate + D-Glyceraldehyde 3-phosphate + L-Glutamine => Pyridoxal phosphate. D-Ribose 5-phosphate + D-Glyceraldehyde 3-phosphate + L-Glutamine <=> Pyridoxal phosphate + L-Glutamate + 3 H2O + Orthophosphate (R10089, EC 4.3.3.6). Catalysed by pyridoxal 5'-phosphate synthase pdxS subunit: pdxS (BIV20_14465).
- L-Methionine => S-Adenosyl-L-methionine. Orthophosphate + Diphosphate + S-Adenosyl-L-methionine <=> ATP + L-Methionine + H2O (R00177, EC 2.5.1.6). Catalysed by S-adenosylmethionine synthetase: metK (BIV20_13460).

This pathway is Biosynthesis of cofactors - Roseburia sp. 499.
KEGG pathway roq01240
Class: Pathway map
